filtered-Reactions.tbl (DriesClose/Validation-PaRMMoSaHN): D-galactosamine and N-acetyl-D-galactosamine degradation
Organism: an organism or community that the file does not name
3 reactions and 4 genes.

- H2O + N-Acetyl-D-glucosamine 6-phosphate => Acetate + D-Glucosamine phosphate in the cytosol. N-Acetyl-D-glucosamine-6-phosphate amidohydrolase (EC 3.5.1.25, 3.5.1.80), encoded by HFBJIN_23200.
- H2O + N-Acetyl-D-galactosamine 6-phosphate <=> Acetate + D-Galactosamine 6-phosphate in the cytosol. N-Acetyl-D-galactosamine 6-phosphate amidohydrolase (EC 3.5.1.25, 3.5.1.80), encoded by HFBJIN_23200.
- ATP + D-Tagatose 6-phosphate => H+ + ADP + D-Tagatose 1,6-biphosphate in the cytosol. ATP:D-tagatose-6-phosphate 1-phosphotransferase (EC 2.7.1.11), encoded by HFBJIN_05430 or HFBJIN_09520 or HFBJIN_24675.

Genes: HFBJIN_23200, HFBJIN_05430, HFBJIN_09520, HFBJIN_24675